# Cardiolipin Biosynthesis CL(8:0/12:0/i-13:0/15:0) (SMP0668340)

Organism: Rattus norvegicus
Category: Metabolite Pathway / Metabolic
Propagated by homology from SMP0227342

## Summary
Cardiolipin (CL) is an important component of the inner mitochondrial membrane where it constitutes about 20% of the total lipid composition. It is essential for the optimal function of numerous enzymes that are involved in mitochondrial energy metabolism (Wikipedia). Cardiolipin biosynthesis occurs mainly in the mitochondria, but there also exists an alternative synthesis route for CDP-diacylglycerol that takes place in the endoplasmic reticulum. This second route may supplement this pathway. All membrane-localized enzymes are coloured dark green in the image. First, dihydroxyacetone phosphate (or glycerone phosphate) from glycolysis is used by the cytosolic enzyme glycerol-3-phosphate dehydrogenase [NAD(+)] to synthesize sn-glycerol 3-phosphate. Second, the mitochondrial outer membrane enzyme glycerol-3-phosphate acyltransferase esterifies an acyl-group to the sn-1 position of sn-glycerol 3-phosphate to form 1-acyl-sn-glycerol 3-phosphate (lysophosphatidic acid or LPA). Third, the enzyme 1-acyl-sn-glycerol-3-phosphate acyltransferase converts LPA into phosphatidic acid (PA or 1,2-diacyl-sn-glycerol 3-phosphate) by esterifying an acyl-group to the sn-2 position of the glycerol backbone. PA is then transferred to the inner mitochondrial membrane to continue cardiolipin synthesis. Fourth, magnesium-dependent phosphatidate cytidylyltransferase catalyzes the conversion of PA into CDP-diacylglycerol. Fifth, CDP-diacylglycerol--glycerol-3-phosphate 3-phosphatidyltransferase synthesizes phosphatidylglycerophosphate (PGP). Sixth, phosphatidylglycerophosphatase and protein-tyrosine phosphatase dephosphorylates PGP to form phosphatidylglycerol (PG). Last, cardiolipin synthase catalyzes the synthesis of cardiolipin by transferring a phosphatidyl group from a second CDP-diacylglycerol to PG. It requires a divalent metal cation cofactor.

## References
PMID 15057822, PMID 22673903, PMID 15489334, PMID 15632090